# Cardiolipin Biosynthesis CL(a-13:0/i-15:0/i-18:0/a-15:0) (SMP0046440, PW047346)

Organism: Homo sapiens
Category: Disease

## Steps
1. NADH + Dihydroxyacetone phosphate + Hydrogen Ion => NAD + Glycerol 3-phosphate; catalysed by Glycerol-3-phosphate dehydrogenase [NAD(+)], cytoplasmic (GPD1)
2. Anteisotridecanoyl-CoA + Glycerol 3-phosphate => Coenzyme A + LPA(a-13:0/0:0); catalysed by Glycerol-3-phosphate acyltransferase 1, mitochondrial (GPAM)
3. Isopentadecanoyl-CoA + LPA(a-13:0/0:0) => Coenzyme A + PA(a-13:0/i-15:0); catalysed by 1-acyl-sn-glycerol-3-phosphate acyltransferase epsilon (AGPAT5)
4. Cytidine triphosphate + PA(a-13:0/i-15:0) => CDP-DG(a-13:0/i-15:0) + Pyrophosphate; catalysed by Phosphatidate cytidylyltransferase 2 (CDS2); EC 2.7.7.41
5. CDP-DG(a-13:0/i-15:0) + Glycerol 3-phosphate => Cytidine monophosphate + PGP(a-13:0/i-15:0); catalysed by CDP-diacylglycerol--glycerol-3-phosphate 3-phosphatidyltransferase, mitochondrial (PGS1); EC 2.7.8.5
6. Water + PGP(a-13:0/i-15:0) => PG(a-13:0/i-15:0) + Phosphate; catalysed by Phosphatidylglycerophosphatase and protein-tyrosine phosphatase 1 (PTPMT1)
7. CDP-DG(i-18:0/a-15:0) + PG(a-13:0/i-15:0) => Cytidine monophosphate + CL(a-13:0/i-15:0/i-18:0/a-15:0); catalysed by Cardiolipin synthase (CRLS1)

## Linked pathways
Glycolysis via Dihydroxyacetone phosphate

## Proteins
Phosphatidate cytidylyltransferase 2 (CDS2, O95674); Cardiolipin synthase (CRLS1, Q9UJA2); CDP-diacylglycerol--glycerol-3-phosphate 3-phosphatidyltransferase, mitochondrial (PGS1, Q32NB8); Glycerol-3-phosphate acyltransferase 1, mitochondrial (GPAM, Q9HCL2); Glycerol-3-phosphate dehydrogenase [NAD(+)], cytoplasmic (GPD1, P21695); Phosphatidylglycerophosphatase and protein-tyrosine phosphatase 1 (PTPMT1, Q8WUK0); 1-acyl-sn-glycerol-3-phosphate acyltransferase epsilon (AGPAT5, Q9NUQ2)

## Metabolites
Anteisotridecanoyl-CoA; CDP-DG(a-13:0/i-15:0); CDP-DG(i-18:0/a-15:0); CL(a-13:0/i-15:0/i-18:0/a-15:0); Coenzyme A; Cytidine monophosphate; Cytidine triphosphate; Dihydroxyacetone phosphate; Glycerol 3-phosphate; Hydrogen Ion; Isopentadecanoyl-CoA; LPA(a-13:0/0:0); NAD; NADH; PA(a-13:0/i-15:0); PG(a-13:0/i-15:0); PGP(a-13:0/i-15:0); Phosphate; Pyrophosphate; Water

## Summary
Cardiolipin (CL) is an important component of the inner mitochondrial membrane where it constitutes about 20% of the total lipid composition. It is essential for the optimal function of numerous enzymes that are involved in mitochondrial energy metabolism. (Wikipedia) Cardiolipin biosynthesis occurs mainly in the mitochondria, but there also exists an alternative synthesis route for CDP-diacylglycerol that takes place in the endoplasmic reticulum. This second route may supplement this pathway. All membrane-localized enzymes are coloured dark green in the image. First, dihydroxyacetone phosphate (or glycerone phosphate) from glycolysis is used by the cytosolic enzyme glycerol-3-phosphate dehydrogenase [NAD(+)] to synthesize sn-glycerol 3-phosphate. Second, the mitochondrial outer membrane enzyme glycerol-3-phosphate acyltransferase esterifies an acyl-group to the sn-1 position of sn-glycerol 3-phosphate to form 1-acyl-sn-glycerol 3-phosphate (lysophosphatidic acid or LPA). Third, the enzyme 1-acyl-sn-glycerol-3-phosphate acyltransferase converts LPA into phosphatidic acid (PA or 1,2-diacyl-sn-glycerol 3-phosphate) by esterifying an acyl-group to the sn-2 position of the glycerol backbone. PA is then transferred to the inner mitochondrial membrane to continue cardiolipin synthesis. Fourth, magnesium-dependent phosphatidate cytidylyltransferase catalyzes the conversion of PA into CDP-diacylglycerol. Fifth, CDP-diacylglycerol--glycerol-3-phosphate 3-phosphatidyltransferase synthesizes phosphatidylglycerophosphate (PGP). Sixth, phosphatidylglycerophosphatase and protein-tyrosine phosphatase dephosphorylates PGP to form phosphatidylglycerol (PG). Last, cardiolipin synthase catalyzes the synthesis of cardiolipin by transferring a phosphatidyl group from a second CDP-diacylglycerol to PG. It requires a divalent metal cation cofactor. Newly synthesized cardiolipins undergo remodeling, a process carried out by the enzyme tafazzin. A mutated tafazzin gene disrupts this post-synthetic remodeling and causes Barth syndrome (BTHS), an X-linked human disease (PMID: 16973164). BTHS patients seem to lack acyl specificity and consequently, many potential cardiolipin species can exist (PMID: 16226238).

## References
PMID 16678169, PMID 21173190, PMID 22409430, PMID 18238778, PMID 16460752, PMID 24549054, PMID 7772607, PMID 14702039, PMID 17974005